# Fatty acid metabolism - Acinetobacter equi
KEGG pathway aei01212
Organism: Acinetobacter equi (Prokaryotes > Bacteria > other Gammaproteobacteria > Acinetobacter)
Genes are placed on KEGG's reference pathway by orthology. The organism may not use every step.
Only part of this genome's gene assignments is listed here.
Class: Pathway map

[Fatty acid biosynthesis, elongation (module M00083, complete in this genome)]
1. Acetyl-[acyl-carrier protein] + Malonyl-[acyl-carrier protein] => Acetoacetyl-[acp]. Acetyl-[acyl-carrier protein] + Malonyl-[acyl-carrier protein] <=> Acetoacetyl-[acp] + CO2 + Acyl-carrier protein (R04355, EC 2.3.1.179, 2.3.1.41). Catalysed by 3-oxoacyl-[acyl-carrier-protein] synthase I: AOY20_06370, AOY20_06915; 3-oxoacyl-[acyl-carrier-protein] synthase II: AOY20_06385.
2. Acetoacetyl-[acp] => (3R)-3-Hydroxybutanoyl-[acyl-carrier protein]. (3R)-3-Hydroxybutanoyl-[acyl-carrier protein] + NADP+ <=> Acetoacetyl-[acp] + NADPH + H+ (R04533, EC 1.1.1.100). Catalysed by 3-oxoacyl-[acyl-carrier protein] reductase: fabG (AOY20_06380), AOY20_07665, AOY20_08245, AOY20_09650, fabG (AOY20_10470), AOY20_13295.
3. (3R)-3-Hydroxybutanoyl-[acyl-carrier protein] => But-2-enoyl-[acyl-carrier protein]. (3R)-3-Hydroxybutanoyl-[acyl-carrier protein] <=> But-2-enoyl-[acyl-carrier protein] + H2O (R04428, EC 4.2.1.59). Catalysed by 3-hydroxyacyl-[acyl-carrier-protein] dehydratase: AOY20_12160.
4. But-2-enoyl-[acyl-carrier protein] => Butyryl-[acp]. Butyryl-[acp] + NAD+ <=> But-2-enoyl-[acyl-carrier protein] + NADH + H+ (R04429, EC 1.3.1.9). Catalysed by enoyl-[acyl-carrier protein] reductase I: AOY20_01610. Alternatively: Butyryl-[acp] + NADP+ <=> But-2-enoyl-[acyl-carrier protein] + NADPH + H+ (R04430, EC 1.3.1.10). Catalysed by enoyl-[acyl-carrier protein] reductase I: AOY20_01610.
5. Butyryl-[acp] + Malonyl-[acyl-carrier protein] => 3-Oxohexanoyl-[acp]. Butyryl-[acp] + Malonyl-[acyl-carrier protein] <=> 3-Oxohexanoyl-[acp] + CO2 + Acyl-carrier protein (R04952, EC 2.3.1.179, 2.3.1.41). Catalysed by 3-oxoacyl-[acyl-carrier-protein] synthase I: AOY20_06370, AOY20_06915; 3-oxoacyl-[acyl-carrier-protein] synthase II: AOY20_06385.
6. 3-Oxohexanoyl-[acp] => (3R)-3-Hydroxyhexanoyl-[acyl-carrier protein]. (3R)-3-Hydroxyhexanoyl-[acyl-carrier protein] + NADP+ <=> 3-Oxohexanoyl-[acp] + NADPH + H+ (R04953, EC 1.1.1.100). Catalysed by 3-oxoacyl-[acyl-carrier protein] reductase: fabG, AOY20_07665, AOY20_08245, AOY20_09650, AOY20_13295.
7. (3R)-3-Hydroxyhexanoyl-[acyl-carrier protein] => trans-Hex-2-enoyl-[acp]. (3R)-3-Hydroxyhexanoyl-[acyl-carrier protein] <=> trans-Hex-2-enoyl-[acp] + H2O (R04954, EC 4.2.1.59). Catalysed by 3-hydroxyacyl-[acyl-carrier-protein] dehydratase: AOY20_12160.
8. trans-Hex-2-enoyl-[acp] => Hexanoyl-[acp]. Hexanoyl-[acp] + NAD+ <=> trans-Hex-2-enoyl-[acp] + NADH + H+ (R04955, EC 1.3.1.9). Catalysed by enoyl-[acyl-carrier protein] reductase I: AOY20_01610. Alternatively: Hexanoyl-[acp] + NADP+ <=> trans-Hex-2-enoyl-[acp] + NADPH + H+ (R04956, EC 1.3.1.10). Catalysed by enoyl-[acyl-carrier protein] reductase I: AOY20_01610.
9. Hexanoyl-[acp] + Malonyl-[acyl-carrier protein] => 3-Oxooctanoyl-[acp]. Hexanoyl-[acp] + Malonyl-[acyl-carrier protein] <=> 3-Oxooctanoyl-[acp] + CO2 + Acyl-carrier protein (R04957, EC 2.3.1.179, 2.3.1.41). Catalysed by 3-oxoacyl-[acyl-carrier-protein] synthase I: AOY20_06370, AOY20_06915; 3-oxoacyl-[acyl-carrier-protein] synthase II: AOY20_06385.
10. 3-Oxooctanoyl-[acp] => (3R)-3-Hydroxyoctanoyl-[acyl-carrier protein]. (3R)-3-Hydroxyoctanoyl-[acyl-carrier protein] + NADP+ <=> 3-Oxooctanoyl-[acp] + NADPH + H+ (R04536, EC 1.1.1.100). Catalysed by 3-oxoacyl-[acyl-carrier protein] reductase: fabG, AOY20_07665, AOY20_08245, AOY20_09650, AOY20_13295.
11. (3R)-3-Hydroxyoctanoyl-[acyl-carrier protein] => trans-Oct-2-enoyl-[acp]. (3R)-3-Hydroxyoctanoyl-[acyl-carrier protein] <=> trans-Oct-2-enoyl-[acp] + H2O (R04537, EC 4.2.1.59). Catalysed by 3-hydroxyacyl-[acyl-carrier-protein] dehydratase: AOY20_12160.
12. trans-Oct-2-enoyl-[acp] => Octanoyl-[acp]. Octanoyl-[acp] + NAD+ <=> trans-Oct-2-enoyl-[acp] + NADH + H+ (R04958, EC 1.3.1.9). Catalysed by enoyl-[acyl-carrier protein] reductase I: AOY20_01610. Alternatively: Octanoyl-[acp] + NADP+ <=> trans-Oct-2-enoyl-[acp] + NADPH + H+ (R04959, EC 1.3.1.10). Catalysed by enoyl-[acyl-carrier protein] reductase I: AOY20_01610.
13. Octanoyl-[acp] + Malonyl-[acyl-carrier protein] => 3-Oxodecanoyl-[acp]. Octanoyl-[acp] + Malonyl-[acyl-carrier protein] <=> 3-Oxodecanoyl-[acp] + CO2 + Acyl-carrier protein (R04960, EC 2.3.1.179, 2.3.1.41). Catalysed by 3-oxoacyl-[acyl-carrier-protein] synthase I: AOY20_06370, AOY20_06915; 3-oxoacyl-[acyl-carrier-protein] synthase II: AOY20_06385.
14. 3-Oxodecanoyl-[acp] => (3R)-3-Hydroxydecanoyl-[acyl-carrier protein]. (3R)-3-Hydroxydecanoyl-[acyl-carrier protein] + NADP+ <=> 3-Oxodecanoyl-[acp] + NADPH (R04534, EC 1.1.1.100). Catalysed by 3-oxoacyl-[acyl-carrier protein] reductase: fabG, AOY20_07665, AOY20_08245, AOY20_09650, AOY20_13295.
15. (3R)-3-Hydroxydecanoyl-[acyl-carrier protein] => trans-Dec-2-enoyl-[acp]. (3R)-3-Hydroxydecanoyl-[acyl-carrier protein] <=> trans-Dec-2-enoyl-[acp] + H2O (R04535, EC 4.2.1.59). Catalysed by 3-hydroxyacyl-[acyl-carrier-protein] dehydratase: AOY20_12160.
16. trans-Dec-2-enoyl-[acp] => Decanoyl-[acp]. Decanoyl-[acp] + NAD+ <=> trans-Dec-2-enoyl-[acp] + NADH + H+ (R04961, EC 1.3.1.9). Catalysed by enoyl-[acyl-carrier protein] reductase I: AOY20_01610. Alternatively: Decanoyl-[acp] + NADP+ <=> trans-Dec-2-enoyl-[acp] + NADPH + H+ (R04962, EC 1.3.1.10). Catalysed by enoyl-[acyl-carrier protein] reductase I: AOY20_01610.
17. Decanoyl-[acp] + Malonyl-[acyl-carrier protein] => 3-Oxododecanoyl-[acp]. Decanoyl-[acp] + Malonyl-[acyl-carrier protein] <=> 3-Oxododecanoyl-[acp] + CO2 + Acyl-carrier protein (R04963, EC 2.3.1.179, 2.3.1.41). Catalysed by 3-oxoacyl-[acyl-carrier-protein] synthase I: AOY20_06370, AOY20_06915; 3-oxoacyl-[acyl-carrier-protein] synthase II: AOY20_06385.
18. 3-Oxododecanoyl-[acp] => (3R)-3-Hydroxydodecanoyl-[acyl-carrier protein]. (3R)-3-Hydroxydodecanoyl-[acyl-carrier protein] + NADP+ <=> 3-Oxododecanoyl-[acp] + NADPH + H+ (R04964, EC 1.1.1.100). Catalysed by 3-oxoacyl-[acyl-carrier protein] reductase: fabG, AOY20_07665, AOY20_08245, AOY20_09650, AOY20_13295.
19. (3R)-3-Hydroxydodecanoyl-[acyl-carrier protein] => trans-Dodec-2-enoyl-[acp]. (3R)-3-Hydroxydodecanoyl-[acyl-carrier protein] <=> trans-Dodec-2-enoyl-[acp] + H2O (R04965, EC 4.2.1.59). Catalysed by 3-hydroxyacyl-[acyl-carrier-protein] dehydratase: AOY20_12160.
20. trans-Dodec-2-enoyl-[acp] => Dodecanoyl-[acyl-carrier protein]. Dodecanoyl-[acyl-carrier protein] + NAD+ <=> trans-Dodec-2-enoyl-[acp] + NADH + H+ (R04724, EC 1.3.1.9). Catalysed by enoyl-[acyl-carrier protein] reductase I: AOY20_01610. Alternatively: Dodecanoyl-[acyl-carrier protein] + NADP+ <=> trans-Dodec-2-enoyl-[acp] + NADPH + H+ (R04725, EC 1.3.1.10). Catalysed by enoyl-[acyl-carrier protein] reductase I: AOY20_01610.
21. Dodecanoyl-[acyl-carrier protein] + Malonyl-[acyl-carrier protein] => 3-Oxotetradecanoyl-[acp]. Dodecanoyl-[acyl-carrier protein] + Malonyl-[acyl-carrier protein] <=> 3-Oxotetradecanoyl-[acp] + CO2 + Acyl-carrier protein (R04726, EC 2.3.1.179, 2.3.1.41). Catalysed by 3-oxoacyl-[acyl-carrier-protein] synthase I: AOY20_06370, AOY20_06915; 3-oxoacyl-[acyl-carrier-protein] synthase II: AOY20_06385.
22. 3-Oxotetradecanoyl-[acp] => (3R)-3-Hydroxytetradecanoyl-[acyl-carrier protein]. (3R)-3-Hydroxytetradecanoyl-[acyl-carrier protein] + NADP+ <=> 3-Oxotetradecanoyl-[acp] + NADPH + H+ (R04566, EC 1.1.1.100). Catalysed by 3-oxoacyl-[acyl-carrier protein] reductase: fabG, AOY20_07665, AOY20_08245, AOY20_09650, AOY20_13295.
23. (3R)-3-Hydroxytetradecanoyl-[acyl-carrier protein] => trans-Tetradec-2-enoyl-[acp]. (3R)-3-Hydroxytetradecanoyl-[acyl-carrier protein] <=> trans-Tetradec-2-enoyl-[acp] + H2O (R04568, EC 4.2.1.59). Catalysed by 3-hydroxyacyl-[acyl-carrier-protein] dehydratase: AOY20_12160.
24. trans-Tetradec-2-enoyl-[acp] => Tetradecanoyl-[acp]. Tetradecanoyl-[acp] + NAD+ <=> trans-Tetradec-2-enoyl-[acp] + NADH + H+ (R04966, EC 1.3.1.9). Catalysed by enoyl-[acyl-carrier protein] reductase I: AOY20_01610. Alternatively: Tetradecanoyl-[acp] + NADP+ <=> trans-Tetradec-2-enoyl-[acp] + NADPH + H+ (R04967, EC 1.3.1.10). Catalysed by enoyl-[acyl-carrier protein] reductase I: AOY20_01610.
25. Tetradecanoyl-[acp] + Malonyl-[acyl-carrier protein] => 3-Oxohexadecanoyl-[acp]. Tetradecanoyl-[acp] + Malonyl-[acyl-carrier protein] <=> 3-Oxohexadecanoyl-[acp] + CO2 + Acyl-carrier protein (R04968, EC 2.3.1.179, 2.3.1.41). Catalysed by 3-oxoacyl-[acyl-carrier-protein] synthase I: AOY20_06370, AOY20_06915; 3-oxoacyl-[acyl-carrier-protein] synthase II: AOY20_06385.
26. 3-Oxohexadecanoyl-[acp] => (3R)-3-Hydroxypalmitoyl-[acyl-carrier protein]. (3R)-3-Hydroxypalmitoyl-[acyl-carrier protein] + NADP+ <=> 3-Oxohexadecanoyl-[acp] + NADPH + H+ (R04543, EC 1.1.1.100). Catalysed by 3-oxoacyl-[acyl-carrier protein] reductase: fabG, AOY20_07665, AOY20_08245, AOY20_09650, AOY20_13295.
27. (3R)-3-Hydroxypalmitoyl-[acyl-carrier protein] => trans-Hexadec-2-enoyl-[acp]. (3R)-3-Hydroxypalmitoyl-[acyl-carrier protein] <=> trans-Hexadec-2-enoyl-[acp] + H2O (R04544, EC 4.2.1.59). Catalysed by 3-hydroxyacyl-[acyl-carrier-protein] dehydratase: AOY20_12160.
28. trans-Hexadec-2-enoyl-[acp] => Hexadecanoyl-[acp]. Hexadecanoyl-[acp] + NAD+ <=> trans-Hexadec-2-enoyl-[acp] + NADH + H+ (R04969, EC 1.3.1.9). Catalysed by enoyl-[acyl-carrier protein] reductase I: AOY20_01610. Alternatively: Hexadecanoyl-[acp] + NADP+ <=> trans-Hexadec-2-enoyl-[acp] + NADPH + H+ (R04970, EC 1.3.1.10). Catalysed by enoyl-[acyl-carrier protein] reductase I: AOY20_01610.

[beta-Oxidation (module M00087, complete in this genome)]
1. Palmitoyl-CoA => trans-Hexadec-2-enoyl-CoA. Palmitoyl-CoA + FAD <=> trans-Hexadec-2-enoyl-CoA + FADH2 (R01279, EC 1.3.8.7, 1.3.8.8). Catalysed by acyl-CoA dehydrogenase: AOY20_13425; long-chain-acyl-CoA dehydrogenase: AOY20_07240.
2. trans-Hexadec-2-enoyl-CoA <=> (S)-3-Hydroxyhexadecanoyl-CoA. (S)-3-Hydroxyhexadecanoyl-CoA <=> trans-Hexadec-2-enoyl-CoA + H2O (R04738, EC 4.2.1.17). Catalysed by enoyl-CoA hydratase: AOY20_13465; 3-hydroxyacyl-CoA dehydrogenase / enoyl-CoA hydratase / 3-hydroxybutyryl-CoA epimerase / enoyl-CoA isomerase: fadB (AOY20_02660).
3. (S)-3-Hydroxyhexadecanoyl-CoA <=> 3-Oxopalmitoyl-CoA. (S)-3-Hydroxyhexadecanoyl-CoA + NAD+ <=> 3-Oxopalmitoyl-CoA + NADH + H+ (R04737, EC 1.1.1.35). Catalysed by 3-hydroxyacyl-CoA dehydrogenase / enoyl-CoA hydratase / 3-hydroxybutyryl-CoA epimerase / enoyl-CoA isomerase: fadB; 3-hydroxyacyl-CoA dehydrogenase: AOY20_11490, AOY20_12345.
4. 3-Oxopalmitoyl-CoA <=> Tetradecanoyl-CoA + Acetyl-CoA. Tetradecanoyl-CoA + Acetyl-CoA <=> CoA + 3-Oxopalmitoyl-CoA (R03991, EC 2.3.1.16). Catalysed by acetyl-CoA acyltransferase: fadA (AOY20_02665).
5. Tetradecanoyl-CoA => trans-Tetradec-2-enoyl-CoA. Tetradecanoyl-CoA + FAD <=> trans-Tetradec-2-enoyl-CoA + FADH2 (R03990, EC 1.3.8.7, 1.3.8.8). Catalysed by acyl-CoA dehydrogenase: AOY20_13425; long-chain-acyl-CoA dehydrogenase: AOY20_07240.
6. trans-Tetradec-2-enoyl-CoA <=> (S)-3-Hydroxytetradecanoyl-CoA. (S)-3-Hydroxytetradecanoyl-CoA <=> trans-Tetradec-2-enoyl-CoA + H2O (R04740, EC 4.2.1.17). Catalysed by enoyl-CoA hydratase: AOY20_13465; 3-hydroxyacyl-CoA dehydrogenase / enoyl-CoA hydratase / 3-hydroxybutyryl-CoA epimerase / enoyl-CoA isomerase: fadB.
7. (S)-3-Hydroxytetradecanoyl-CoA <=> 3-Oxotetradecanoyl-CoA. (S)-3-Hydroxytetradecanoyl-CoA + NAD+ <=> 3-Oxotetradecanoyl-CoA + NADH (R04739, EC 1.1.1.35). Catalysed by 3-hydroxyacyl-CoA dehydrogenase / enoyl-CoA hydratase / 3-hydroxybutyryl-CoA epimerase / enoyl-CoA isomerase: fadB; 3-hydroxyacyl-CoA dehydrogenase: AOY20_11490, AOY20_12345.
8. 3-Oxotetradecanoyl-CoA <=> Lauroyl-CoA + Acetyl-CoA. Lauroyl-CoA + Acetyl-CoA <=> CoA + 3-Oxotetradecanoyl-CoA (R03858, EC 2.3.1.16). Catalysed by acetyl-CoA acyltransferase: fadA.
9. Lauroyl-CoA => 2-trans-Dodecenoyl-CoA. Lauroyl-CoA + FAD <=> 2-trans-Dodecenoyl-CoA + FADH2 (R03857, EC 1.3.8.7, 1.3.8.8). Catalysed by acyl-CoA dehydrogenase: AOY20_13425; long-chain-acyl-CoA dehydrogenase: AOY20_07240.
10. 2-trans-Dodecenoyl-CoA <=> (S)-3-Hydroxydodecanoyl-CoA. (S)-3-Hydroxydodecanoyl-CoA <=> 2-trans-Dodecenoyl-CoA + H2O (R04170, EC 4.2.1.17). Catalysed by enoyl-CoA hydratase: AOY20_13465; 3-hydroxyacyl-CoA dehydrogenase / enoyl-CoA hydratase / 3-hydroxybutyryl-CoA epimerase / enoyl-CoA isomerase: fadB.
11. (S)-3-Hydroxydodecanoyl-CoA <=> 3-Oxododecanoyl-CoA. (S)-3-Hydroxydodecanoyl-CoA + NAD+ <=> 3-Oxododecanoyl-CoA + NADH + H+ (R04741, EC 1.1.1.35). Catalysed by 3-hydroxyacyl-CoA dehydrogenase / enoyl-CoA hydratase / 3-hydroxybutyryl-CoA epimerase / enoyl-CoA isomerase: fadB; 3-hydroxyacyl-CoA dehydrogenase: AOY20_11490, AOY20_12345.
12. 3-Oxododecanoyl-CoA <=> Decanoyl-CoA + Acetyl-CoA. Decanoyl-CoA + Acetyl-CoA <=> CoA + 3-Oxododecanoyl-CoA (R04742, EC 2.3.1.16). Catalysed by acetyl-CoA acyltransferase: fadA.
13. Decanoyl-CoA => trans-Dec-2-enoyl-CoA. Decanoyl-CoA + FAD <=> trans-Dec-2-enoyl-CoA + FADH2 (R04754, EC 1.3.8.7, 1.3.8.8). Catalysed by acyl-CoA dehydrogenase: AOY20_13425; long-chain-acyl-CoA dehydrogenase: AOY20_07240.
14. trans-Dec-2-enoyl-CoA <=> (S)-Hydroxydecanoyl-CoA. (S)-Hydroxydecanoyl-CoA <=> trans-Dec-2-enoyl-CoA + H2O (R04744, EC 4.2.1.17). Catalysed by enoyl-CoA hydratase: AOY20_13465; 3-hydroxyacyl-CoA dehydrogenase / enoyl-CoA hydratase / 3-hydroxybutyryl-CoA epimerase / enoyl-CoA isomerase: fadB.
15. (S)-Hydroxydecanoyl-CoA <=> 3-Oxodecanoyl-CoA. (S)-Hydroxydecanoyl-CoA + NAD+ <=> 3-Oxodecanoyl-CoA + NADH + H+ (R04743, EC 1.1.1.35). Catalysed by 3-hydroxyacyl-CoA dehydrogenase: AOY20_11490, AOY20_12345.
16. 3-Oxodecanoyl-CoA <=> Octanoyl-CoA + Acetyl-CoA. Octanoyl-CoA + Acetyl-CoA <=> CoA + 3-Oxodecanoyl-CoA (R03778, EC 2.3.1.16). Catalysed by acetyl-CoA acyltransferase: fadA.
17. Octanoyl-CoA => trans-Oct-2-enoyl-CoA. Octanoyl-CoA + FAD <=> trans-Oct-2-enoyl-CoA + FADH2 (R03777, EC 1.3.8.7, 1.3.8.8). Catalysed by acyl-CoA dehydrogenase: AOY20_13425; long-chain-acyl-CoA dehydrogenase: AOY20_07240.
18. trans-Oct-2-enoyl-CoA <=> (S)-3-Hydroxyoctanoyl-CoA. (S)-3-Hydroxyoctanoyl-CoA <=> trans-Oct-2-enoyl-CoA + H2O (R04746, EC 4.2.1.17). Catalysed by enoyl-CoA hydratase: AOY20_13465; 3-hydroxyacyl-CoA dehydrogenase / enoyl-CoA hydratase / 3-hydroxybutyryl-CoA epimerase / enoyl-CoA isomerase: fadB.
19. (S)-3-Hydroxyoctanoyl-CoA <=> 3-Oxooctanoyl-CoA. (S)-3-Hydroxyoctanoyl-CoA + NAD+ <=> 3-Oxooctanoyl-CoA + NADH + H+ (R04745, EC 1.1.1.35). Catalysed by 3-hydroxyacyl-CoA dehydrogenase / enoyl-CoA hydratase / 3-hydroxybutyryl-CoA epimerase / enoyl-CoA isomerase: fadB; 3-hydroxyacyl-CoA dehydrogenase: AOY20_11490, AOY20_12345.
20. 3-Oxooctanoyl-CoA <=> Hexanoyl-CoA + Acetyl-CoA. Hexanoyl-CoA + Acetyl-CoA <=> CoA + 3-Oxooctanoyl-CoA (R04747, EC 2.3.1.16). Catalysed by acetyl-CoA acyltransferase: fadA.
21. Hexanoyl-CoA => trans-Hex-2-enoyl-CoA. Hexanoyl-CoA + FAD <=> trans-Hex-2-enoyl-CoA + FADH2 (R04751, EC 1.3.8.7, 1.3.8.8). Catalysed by acyl-CoA dehydrogenase: AOY20_13425; long-chain-acyl-CoA dehydrogenase: AOY20_07240.
22. trans-Hex-2-enoyl-CoA <=> (S)-Hydroxyhexanoyl-CoA. (S)-Hydroxyhexanoyl-CoA <=> trans-Hex-2-enoyl-CoA + H2O (R04749, EC 4.2.1.17). Catalysed by enoyl-CoA hydratase: AOY20_13465; 3-hydroxyacyl-CoA dehydrogenase / enoyl-CoA hydratase / 3-hydroxybutyryl-CoA epimerase / enoyl-CoA isomerase: fadB.
23. (S)-Hydroxyhexanoyl-CoA <=> 3-Oxohexanoyl-CoA. (S)-Hydroxyhexanoyl-CoA + NAD+ <=> 3-Oxohexanoyl-CoA + NADH + H+ (R04748, EC 1.1.1.35). Catalysed by 3-hydroxyacyl-CoA dehydrogenase / enoyl-CoA hydratase / 3-hydroxybutyryl-CoA epimerase / enoyl-CoA isomerase: fadB; 3-hydroxyacyl-CoA dehydrogenase: AOY20_11490, AOY20_12345.
24. 3-Oxohexanoyl-CoA <=> Butanoyl-CoA + Acetyl-CoA. Acetyl-CoA + Butanoyl-CoA <=> CoA + 3-Oxohexanoyl-CoA (R01177, EC 2.3.1.16, 2.3.1.9). Catalysed by acetyl-CoA C-acetyltransferase: AOY20_07325, AOY20_10465; acetyl-CoA acyltransferase: fadA.
25. Butanoyl-CoA <=> Crotonoyl-CoA. Butanoyl-CoA + FAD <=> FADH2 + Crotonoyl-CoA (R01175, EC 1.3.8.7). Catalysed by acyl-CoA dehydrogenase: AOY20_13425.
26. Crotonoyl-CoA <=> (S)-3-Hydroxybutanoyl-CoA. (S)-3-Hydroxybutanoyl-CoA <=> Crotonoyl-CoA + H2O (R03026, EC 4.2.1.17). Catalysed by enoyl-CoA hydratase: AOY20_13465; 3-hydroxyacyl-CoA dehydrogenase / enoyl-CoA hydratase / 3-hydroxybutyryl-CoA epimerase / enoyl-CoA isomerase: fadB.
27. (S)-3-Hydroxybutanoyl-CoA <=> Acetoacetyl-CoA. (S)-3-Hydroxybutanoyl-CoA + NAD+ <=> Acetoacetyl-CoA + NADH + H+ (R01975, EC 1.1.1.35). Catalysed by 3-hydroxyacyl-CoA dehydrogenase / enoyl-CoA hydratase / 3-hydroxybutyryl-CoA epimerase / enoyl-CoA isomerase: fadB; 3-hydroxyacyl-CoA dehydrogenase: AOY20_11490, AOY20_12345.
28. Acetoacetyl-CoA <=> Acetyl-CoA. 2 Acetyl-CoA <=> CoA + Acetoacetyl-CoA (R00238, EC 2.3.1.16, 2.3.1.9). Catalysed by acetyl-CoA C-acetyltransferase: AOY20_07325, AOY20_10465; acetyl-CoA acyltransferase: fadA.

[Fatty acid biosynthesis, initiation (module M00082, partly present)]
1. Acetyl-CoA => Malonyl-CoA. ATP + Acetyl-CoA + HCO3- <=> ADP + Orthophosphate + Malonyl-CoA (R00742, EC 6.4.1.2). Catalysed by acetyl-CoA carboxylase, biotin carboxylase subunit: AOY20_10420; acetyl-CoA carboxylase carboxyl transferase subunit alpha: AOY20_01285; acetyl-CoA carboxylase carboxyl transferase subunit beta: AOY20_06650; acetyl-CoA carboxylase biotin carboxyl carrier protein: AOY20_10425; acetyl-CoA/propionyl-CoA/long-chain acyl-CoA carboxylase, biotin carboxylase, biotin carboxyl carrier protein: AOY20_13255.
2. Malonyl-CoA => Malonyl-[acyl-carrier protein]. Malonyl-CoA + Acyl-carrier protein <=> CoA + Malonyl-[acyl-carrier protein] (R01626, EC 2.3.1.39). Catalysed by [acyl-carrier-protein] S-malonyltransferase: AOY20_07660, AOY20_09710.
3. From the substrate of step 1: Acetyl-CoA => Acetyl-[acyl-carrier protein]. Reaction R01624.
4. Acetyl-[acyl-carrier protein] + Malonyl-[acyl-carrier protein] => Acetoacetyl-[acp]. Reaction R04355 (AOY20_06370, AOY20_06915, AOY20_06385), as in step 1 of module M00083.

[Further reactions]
- Hexadecanoic acid => Palmitoyl-CoA. ATP + Hexadecanoic acid + CoA <=> AMP + Palmitoyl-CoA + Diphosphate (R01280, EC 6.2.1.3). Catalysed by long-chain-fatty-acid---CoA ligase: AOY20_03110.
- Hexadecanoyl-[acp] => 3-Oxostearoyl-[acp]. Hexadecanoyl-[acp] + Malonyl-[acyl-carrier protein] <=> 3-Oxostearoyl-[acp] + Acyl-carrier protein + CO2 (R07762, EC 2.3.1.179, 2.3.1.41). Catalysed by 3-oxoacyl-[acyl-carrier-protein] synthase I: AOY20_06370, AOY20_06915; 3-oxoacyl-[acyl-carrier-protein] synthase II: AOY20_06385.
- 3-Oxostearoyl-[acp] => (3R)-3-Hydroxyoctadecanoyl-[acyl-carrier protein]. 3-Oxostearoyl-[acp] + NADPH + H+ <=> (3R)-3-Hydroxyoctadecanoyl-[acyl-carrier protein] + NADP+ (R07763, EC 1.1.1.100). Catalysed by 3-oxoacyl-[acyl-carrier protein] reductase: fabG, AOY20_07665, AOY20_08245, AOY20_09650, AOY20_13295.
- (3R)-3-Hydroxyoctadecanoyl-[acyl-carrier protein] => (2E)-Octadecenoyl-[acp]. (3R)-3-Hydroxyoctadecanoyl-[acyl-carrier protein] <=> (2E)-Octadecenoyl-[acp] + H2O (R07764, EC 2.3.1.-, 4.2.1.-). Catalysed by 3-hydroxyacyl-[acyl-carrier-protein] dehydratase: AOY20_12160.
- (2E)-Octadecenoyl-[acp] => Octadecanoyl-[acyl-carrier protein]. (2E)-Octadecenoyl-[acp] + NADH + H+ <=> Octadecanoyl-[acyl-carrier protein] + NAD+ (R07765, EC 1.3.1.9). Catalysed by enoyl-[acyl-carrier protein] reductase I: AOY20_01610.
- Links Stearoyl-CoA and Oleoyl-CoA. Stearoyl-CoA + 2 Ferrocytochrome b5 + Oxygen + 2 H+ <=> Oleoyl-CoA + 2 Ferricytochrome b5 + 2 H2O (R02222, EC 1.14.19.1). Catalysed by stearoyl-CoA desaturase (Delta-9 desaturase): AOY20_06595.

[Modules complete in this genome]
- beta-Oxidation, acyl-CoA synthesis (M00086)
- Fatty acid biosynthesis, elongation (M00083)
- beta-Oxidation (M00087)
